AGORA2 Erysipelatoclostridium nov ERR2221240: Peptide metabolism
Organism: Erysipelatoclostridium nov ERR2221240
18 reactions and 3 genes.

- L-alanyl-L-aspartate + H2O <-> L-alanine + L-aspartate in the cytosol. Hydrolysis of L-alanyl-L-aspartate (EC 3.4.11.23), encoded by (ERR2221240.contigs.RAST.CDS.1357 or ERR2221240.contigs.RAST.CDS.522) or ERR2221240.contigs.RAST.CDS.2292.
- L-alanyl-L-glutamine + H2O <-> L-alanine + L-glutamine in the cytosol. Hydrolysis of L-alanyl-L-glutamine (EC 3.4.11.23), encoded by (ERR2221240.contigs.RAST.CDS.522 or ERR2221240.contigs.RAST.CDS.1357) or ERR2221240.contigs.RAST.CDS.2292.
- L-alanyl-L-glutamate + H2O <-> L-alanine + L-glutamate in the cytosol. Hydrolysis of L-alanyl-L-glutamate (EC 3.4.11.23), encoded by (ERR2221240.contigs.RAST.CDS.522 or ERR2221240.contigs.RAST.CDS.1357) or ERR2221240.contigs.RAST.CDS.2292.
- L-alanylglycine + H2O <-> L-alanine + Glycine in the cytosol. Hydrolysis of L-alanylglycine (EC 3.4.11.23), encoded by (ERR2221240.contigs.RAST.CDS.522 or ERR2221240.contigs.RAST.CDS.1357) or ERR2221240.contigs.RAST.CDS.2292.
- L-alanyl-L-histidine + H2O <-> L-alanine + L-histidine in the cytosol. Hydrolysis of L-alanyl-L-histidine (EC 3.4.11.23), encoded by (ERR2221240.contigs.RAST.CDS.522 or ERR2221240.contigs.RAST.CDS.1357) or ERR2221240.contigs.RAST.CDS.2292.
- L-alanyl-L-leucine + H2O <-> L-alanine + L-leucine in the cytosol. Hydrolysis of L-alanyl-L-leucine (EC 3.4.11.23), encoded by (ERR2221240.contigs.RAST.CDS.522 or ERR2221240.contigs.RAST.CDS.1357) or ERR2221240.contigs.RAST.CDS.2292.
- L-alanyl-L-threonine + H2O <-> L-alanine + L-threonine in the cytosol. Hydrolysis of L-alanyl-L-threonine (EC 3.4.11.23), encoded by (ERR2221240.contigs.RAST.CDS.1357 or ERR2221240.contigs.RAST.CDS.522) or ERR2221240.contigs.RAST.CDS.2292.
- H2O + L-methionyl-L-alanine <-> L-alanine + L-methionine in the cytosol. Hydrolysis of L-methionyl-L-alanine (EC 3.4.11.23), encoded by (ERR2221240.contigs.RAST.CDS.1357 or ERR2221240.contigs.RAST.CDS.522) or ERR2221240.contigs.RAST.CDS.2292.
- Glycyl-L-methionine + H2O <-> Glycine + L-methionine in the cytosol. Hydrolysis of Glycyl-L-methionine (EC 3.4.11.23), encoded by (ERR2221240.contigs.RAST.CDS.522 or ERR2221240.contigs.RAST.CDS.1357) or ERR2221240.contigs.RAST.CDS.2292.
- Glycyl-L-asparagine + H2O <-> L-asparagine + Glycine in the cytosol. Hydrolysis of Glycyl-L-asparagine (EC 3.4.11.23), encoded by (ERR2221240.contigs.RAST.CDS.522 or ERR2221240.contigs.RAST.CDS.1357) or ERR2221240.contigs.RAST.CDS.2292.
- Glycyl-L-aspartate + H2O <-> L-aspartate + Glycine in the cytosol. Hydrolysis of Glycyl-L-aspartate (EC 3.4.11.23), encoded by (ERR2221240.contigs.RAST.CDS.522 or ERR2221240.contigs.RAST.CDS.1357) or ERR2221240.contigs.RAST.CDS.2292.
- Glycyl-L-glutamine + H2O <-> L-glutamine + Glycine in the cytosol. Hydrolysis of Glycyl-L-glutamine (EC 3.4.11.23), encoded by (ERR2221240.contigs.RAST.CDS.1357 or ERR2221240.contigs.RAST.CDS.522) or ERR2221240.contigs.RAST.CDS.2292.
- Glycyl-L-glutamate + H2O <-> L-glutamate + Glycine in the cytosol. Hydrolysis of Glycyl-L-glutamate (EC 3.4.11.23), encoded by (ERR2221240.contigs.RAST.CDS.1357 or ERR2221240.contigs.RAST.CDS.522) or ERR2221240.contigs.RAST.CDS.2292.
- Glycylleucine + H2O <-> Glycine + L-leucine in the cytosol. Hydrolysis of Glycylleucine (EC 3.4.11.2), encoded by (ERR2221240.contigs.RAST.CDS.1357 or ERR2221240.contigs.RAST.CDS.522) or ERR2221240.contigs.RAST.CDS.2292.
- Glycylphenylalanine + H2O <-> Glycine + L-phenylalanine in the cytosol. Hydrolysis of Glycylphenylalanine (EC 3.4.11.2), encoded by (ERR2221240.contigs.RAST.CDS.1357 or ERR2221240.contigs.RAST.CDS.522) or ERR2221240.contigs.RAST.CDS.2292.
- Glycylproline + H2O <-> Glycine + L-proline in the cytosol. Hydrolysis of Prolylglycine (EC 3.4.13.18), encoded by (ERR2221240.contigs.RAST.CDS.1357 or ERR2221240.contigs.RAST.CDS.522) or ERR2221240.contigs.RAST.CDS.2292.
- Glycyl-L-tyrosine + H2O <-> Glycine + L-tyrosine in the cytosol. Hydrolysis of Glycyl-L-tyrosine (EC 3.4.11.23), encoded by (ERR2221240.contigs.RAST.CDS.1357 or ERR2221240.contigs.RAST.CDS.522) or ERR2221240.contigs.RAST.CDS.2292.
- Gly-Cys + H2O -> L-cysteine + Glycine in the cytosol. Gly-Cys aminopeptidase, encoded by (ERR2221240.contigs.RAST.CDS.522 or ERR2221240.contigs.RAST.CDS.1357) or ERR2221240.contigs.RAST.CDS.2292.

Genes: ERR2221240.contigs.RAST.CDS.1357, ERR2221240.contigs.RAST.CDS.522, ERR2221240.contigs.RAST.CDS.2292